Cardiolipin Biosynthesis CL(16:0/18:4(6Z,9Z,12Z,15Z)/22:5(4Z,7Z,10Z,13Z,16Z)/18:4(6Z,9Z,12Z,15Z)) (SMP0706317)

Organism: Rattus norvegicus
Category: Metabolite Pathway / Metabolic

Description
Cardiolipin (CL) is an important component of the inner mitochondrial membrane where it constitutes about 20% of the total lipid composition. It is essential for the optimal function of numerous enzymes that are involved in mitochondrial energy metabolism (Wikipedia). Cardiolipin biosynthesis occurs mainly in the mitochondria, but there also exists an alternative synthesis route for CDP-diacylglycerol that takes place in the endoplasmic reticulum. This second route may supplement this pathway. All membrane-localized enzymes are coloured dark green in the image. First, dihydroxyacetone phosphate (or glycerone phosphate) from glycolysis is used by the cytosolic enzyme glycerol-3-phosphate dehydrogenase [NAD(+)] to synthesize sn-glycerol 3-phosphate. Second, the mitochondrial outer membrane enzyme glycerol-3-phosphate acyltransferase esterifies an acyl-group to the sn-1 position of sn-glycerol 3-phosphate to form 1-acyl-sn-glycerol 3-phosphate (lysophosphatidic acid or LPA). Third, the enzyme 1-acyl-sn-glycerol-3-phosphate acyltransferase converts LPA into phosphatidic acid (PA or 1,2-diacyl-sn-glycerol 3-phosphate) by esterifying an acyl-group to the sn-2 position of the glycerol backbone. PA is then transferred to the inner mitochondrial membrane to continue cardiolipin synthesis. Fourth, magnesium-dependent phosphatidate cytidylyltransferase catalyzes the conversion of PA into CDP-diacylglycerol. Fifth, CDP-diacylglycerol--glycerol-3-phosphate 3-phosphatidyltransferase synthesizes phosphatidylglycerophosphate (PGP). Sixth, phosphatidylglycerophosphatase and protein-tyrosine phosphatase dephosphorylates PGP to form phosphatidylglycerol (PG). Last, cardiolipin synthase catalyzes the synthesis of cardiolipin by transferring a phosphatidyl group from a second CDP-diacylglycerol to PG. It requires a divalent metal cation cofactor.

References
PMID 15057822, PMID 22673903, PMID 15489334, PMID 15632090